39777.9 (emmamglass/Bacterial_Pathogens_GENRE_Database): Purine metabolism
Organism: Veillonella atypica
81 reactions and 89 genes.
The model file names no subsystems; reactions are grouped by the subsystem or pathway that their identifiers have in BiGG, VMH, KEGG or MetaCyc, so a group may be only a fragment of its pathway.
Identifiers like lfs:HFV01_24045 are KEGG genes, often of other species, which seem to stand in for this genome's matching genes.

reaction | equation | compartment | EC | gene rule | PMID
rxn35429_c: Adenylate Cyclase, Nucleus | ATP -> PPi + H+ + cAMP | cytosol | 4.6.1.1 | lfs:HFV01_24045 or aba:Acid345_2395 or arp:NIES39_E02730 | -
rxn35432_c: Adenosine 3',5'-Phosphate 5'-Nucleotidohydrolase, Nucleus | H2O + cAMP -> AMP + H+ | cytosol | 3.1.4.17, 3.1.4.53 | ccoh:SAMEA4530647_0482 | -
rxn35443_c: Guanylate Cyclase, Nucleus | GTP -> cGMP + PPi + H+ | cytosol | 4.6.1.1, 4.6.1.2 | lfs:HFV01_24045 or aba:Acid345_2395 or arp:NIES39_E02730 | -
rxn05816_c: Deoxyadenosine 5'-Triphosphate:Dna Deoxynucleotidyltransferase (Dna-Directed) | PPi -> dATP | cytosol | 2.7.7.7 | csh:Closa_3063 or vat:B7L28_04625 or vat:B7L28_00010 or vat:B7L28_02945 or taf:THA_1713 or vat:B7L28_03735 or mps:MPTP_1213 or vat:B7L28_02145 or kbs:EPA93_43445 or vat:B7L28_07110 or vat:B7L28_04630 or amyy:YIM_00785 or mesp:C1M53_11155 or lyz:DCE79_06445 or vat:B7L28_08425 | -
rxn35439_c: dATP:pyruvate 2-O-phosphotransferase | Phosphoenolpyruvate + H+ + dADP <-> Pyruvate + dATP | cytosol | 2.7.1.40 | vat:B7L28_07105 | -
rxn35442_c: GTP:pyruvate 2-O-phosphotransferase | GDP + Phosphoenolpyruvate + H+ <-> Pyruvate + GTP | cytosol | 2.7.1.40 | vat:B7L28_07105 | -
rxn35430_c: dATP:pyruvate O2-phosphotransferase | Phosphoenolpyruvate + H+ + dGDP <-> Pyruvate + dGTP | cytosol | 2.7.1.40 | vat:B7L28_07105 | -
rxn01352_c: dGTP triphosphohydrolase | H2O + dGTP <-> Deoxyguanosine + Triphosphate + H+ | cytosol | 3.1.5.1 | vat:B7L28_05185 | -
rxn32974_c: 2'-Deoxyguanosine 5'-triphosphate diphosphohydrolase | H2O + dGTP -> dGMP + PPi + 2 H+ | cytosol | 3.6.1.-, 3.6.1.19 | ntr:B0W44_04475 or gct:GC56T3_0826 or vat:B7L28_02305 | -
rxn32378_c: 2'-Deoxyguanosine 5'-monophosphate phosphohydrolase | H2O + dGMP -> Phosphate + Deoxyguanosine | cytosol | 3.1.3.5 | pvo:PVOR_03923 or plw:D5F53_27860 or lys:LBYS11_07040 or vat:B7L28_05140 or bana:BARAN1_0251 or vat:B7L28_01575 | -
rxn32939_c: Dgmp Phosphotransferase | ATP + H+ + dGMP <-> ADP + dGDP | cytosol | 2.7.4.12, 2.7.4.8 | vat:B7L28_04080 | -
rxn30429_c: 2'-Deoxyguanosine 5'-diphosphate:oxidized-thioredoxin | GDP + trdrd <-> dGDP + H2O + trdox | cytosol | 1.17.4.1 | vat:B7L28_08295 or vat:B7L28_08290 or roc:HF520_04790 | -
rxn33383_c: Dgdp Phosphotransferase | ATP + dGDP <-> ADP + dGTP | cytosol | 2.7.4.6 | vat:B7L28_04375 | -
rxn30428_c: 2'-Deoxyadenosine 5'-diphosphate:oxidized-thioredoxin | ADP + trdrd <-> dADP + H2O + trdox | cytosol | 1.17.4.1 | vat:B7L28_08295 or vat:B7L28_08290 or roc:HF520_04790 | -
rxn31847_c: Dadp Phosphotransferase | ATP + dADP <-> ADP + dATP | cytosol | 2.7.4.6 | vat:B7L28_04375 | -
rxn32473_c: Atp:Damp Phosphotransferase | ATP + H+ + dAMP <-> ADP + dADP | cytosol | 2.7.4.11, 2.7.4.3 | vpr:Vpar_1473 | -
rxn05817_c: Deoxyguanosine 5'-Triphosphate:Dna Deoxynucleotidyltransferase (Dna-Directed) | PPi -> dGTP | cytosol | 2.7.7.7 | csh:Closa_3063 or vat:B7L28_04625 or vat:B7L28_00010 or vat:B7L28_02945 or taf:THA_1713 or vat:B7L28_03735 or mps:MPTP_1213 or vat:B7L28_02145 or kbs:EPA93_43445 or vat:B7L28_07110 or vat:B7L28_04630 or amyy:YIM_00785 or mesp:C1M53_11155 or lyz:DCE79_06445 or vat:B7L28_08425 | -
rxn33490_c: Sulfate Adenylyltransferase | APS + PPi -> Sulfate + ATP | cytosol | 2.7.7.4 | bgz:XH91_06245 or bob:GN304_01215 or gao:A2G06_08380 or gur:Gura_3828 or rpc:RPC_4017 or rha:RHA1_ro01267 or gbm:Gbem_1629 | -
rxn27688_c: Adenylylsulfate Kinase | ATP + APS <-> 3-phosphoadenylylsulfate + ADP + H+ | cytosol | 2.7.1.25 | bgz:XH91_06245 or bob:GN304_01215 or gur:Gura_3828 or rpc:RPC_4017 or rha:RHA1_ro01267 | -
rxn01962_c: XTP pyrophosphohydrolase | XTP + H2O -> XMP + PPi + 2 H+ | cytosol | 3.6.1.-, 3.6.1.19, 3.6.1.66 | ntr:B0W44_04475 or gct:GC56T3_0826 or vat:B7L28_02305 | -
rxn27944_c: IMP dehydrogenase | H2O + NAD + IMP <-> NADH + H+ + XMP | cytosol | 1.1.1.205 | pab:PAB1250 or bhl:Bache_0193 or vat:B7L28_05165 | -
rxn33762_c: Xanthosine 5'-Phosphate Phosphohydrolase | H2O + XMP -> Phosphate + Xanthosine | cytosol | 3.1.3.5 | pvo:PVOR_03923 or plw:D5F53_27860 or lys:LBYS11_07040 or vat:B7L28_05140 or bana:BARAN1_0251 | -
rxn27919_c: Gmp Synthetase | ATP + NH3 + XMP -> PPi + AMP + 3 H+ + GMP | cytosol | 6.3.4.1, 6.3.5.2 | vat:B7L28_02385 or vat:B7L28_00835 | -
rxn00837_c: Inosine-5'-Phosphate:Nadp+ Oxidoreductase (Aminating) | NADPH + 2 H+ + GMP -> NADP + NH3 + IMP | cytosol | 1.6.6.8, 1.7.1.7 | vat:B7L28_06505 | -
rxn30907_c: 5'-AMP nucleotidase | H2O + IMP <-> Phosphate + Inosine | cytosol | 3.1.3.5, 3.1.3.99 | pvo:PVOR_03923 or plw:D5F53_27860 or lys:LBYS11_07040 or vat:B7L28_05140 or bana:BARAN1_0251 | -
rxn27686_c: ADENYLOSUCCINATE-SYNTHASE-RXN | GTP + L-Aspartate + IMP -> Phosphate + GDP + 2 H+ + Adenylosuccinate | cytosol | 6.3.4.4 | vat:B7L28_08995 | -
rxn27708_c: 6-N-(1,2-dicarboxyethyl)AMP AMP-lyase | Adenylosuccinate <-> AMP + Fumarate | cytosol | 4.3.2.2 | vat:B7L28_09005 | -
rxn35698_c: 6-N-(1,2-Dicarboxyethyl)Amp Amp-Lyase | SAICAR <-> Fumarate + AICAR | cytosol | 4.3.2.2 | vat:B7L28_09005 | -
rxn27692_c: 10-Formyltetrahydrofolate:5'-phosphoribosyl-5-amino-4- | AICAR + 10-Formyltetrahydrofolate <-> FAICAR + Tetrahydrofolate | cytosol | 2.1.2.3 | vat:B7L28_01975 | -
rxn32750_c: Phosphoribosylglycinamide Formyltransferase | 10-Formyltetrahydrofolate + GAR <-> H+ + Tetrahydrofolate + N-Formyl-GAR | cytosol | 2.1.2.2 | vat:B7L28_01970 | -
rxn32174_c: Phosphoribosylformylglycinamidine Synthase | H2O + ATP + L-Glutamine + N-Formyl-GAR -> ADP + Phosphate + L-Glutamate + H+ + 5'-Phosphoribosylformylglycinamidine | cytosol | 6.3.5.3 | vat:B7L28_01925 | -
rxn32851_c: Phosphoribosylformylglycinamidine Cyclo-Ligase | 5'-Phosphoribosylformylglycinamidine + ATP <-> AIR + ADP + Phosphate + H+ | cytosol | 6.3.3.1 | vat:B7L28_01965 | -
rxn30710_c: IMP 1,2-hydrolase (decyclizing) | FAICAR -> H2O + IMP | cytosol | 2.1.2.3, 3.5.4.10 | vat:B7L28_01975 | -
rxn30908_c: 5'-AMP nucleotidase | H2O + GMP <-> Phosphate + Guanosine | cytosol | 3.1.3.5 | pvo:PVOR_03923 or plw:D5F53_27860 or lys:LBYS11_07040 or vat:B7L28_05140 or bana:BARAN1_0251 | -
rxn32176_c: Guanylate Kinase | ATP + H+ + GMP <-> ADP + GDP | cytosol | 2.7.4.8 | vat:B7L28_04080 | -
rxn38134_c: GMP synthase | H2O + ATP + L-Glutamine + XMP -> PPi + AMP + L-Glutamate + 3 H+ + GMP | cytosol | 6.3.5.2 | vat:B7L28_02385 or vat:B7L28_00835 | -
rxn33568_c: GTP diphosphohydrolase (diphosphate-forming) | H2O + GTP -> GMP + PPi + 2 H+ | cytosol | 3.6.1.19, 3.6.1.8 | ntr:B0W44_04475 or gct:GC56T3_0826 or vat:B7L28_02305 or roo:G5S37_30000 | -
rxn32917_c: Hypoxanthine:Nad+ Oxidoreductase | HYXN + H2O + NAD <-> NADH + H+ + XAN | cytosol | 1.17.1.4 | bsu:BSU32510 or arf:AR1Y2_2778 | -
rxn31779_c: Xanthine Dehydrogenase | XAN + H2O + NAD <-> Urate + NADH + H+ | cytosol | 1.1.1.204, 1.17.1.4 | bsu:BSU32510 or arf:AR1Y2_2778 | -
rxn16356_c: Urate,Nadh:Oxygen Oxidoreductase (5-Hydroxyisourate Forming) | NADH + O2 + H+ + Urate -> 5-Hydroxyisourate + H2O + NAD | cytosol | 1.14.13.113 | kgy:EHF36_08190 | -
rxn33382_c: Xanthosine:Orthophosphate Ribosyltransferase | XAN + Ribose 1-phosphate -> Xanthosine + Phosphate | cytosol | 2.4.2.-, 2.4.2.1 | ols:Olsu_1422 | -
rxn33365_c: Xmp:Pyrophosphate Phosphoribosyltransferase | PRPP + XAN -> PPi + H+ + XMP | cytosol | 2.4.2.22, 2.4.2.8 | vat:B7L28_01935 or vat:B7L28_02600 | -
rxn38266_c: AMP polynucleotidylexotransferase | PPi -> ATP | cytosol | 2.7.7.19, 2.7.7.48, 2.7.7.6 | vat:B7L28_07460 or vat:B7L28_04085 or coo:CCU_27490 or vat:B7L28_07635 or vat:B7L28_07630 | -
rxn05846_c: Gtp:Rna Guanylyltransferase (Dna-Directed) | PPi -> GTP | cytosol | 2.7.7.48, 2.7.7.6 | vat:B7L28_07460 or vat:B7L28_04085 or coo:CCU_27490 or vat:B7L28_07635 or vat:B7L28_07630 | -
rxn38233_c: 3.6.4.9-RXN | H2O + ATP -> ADP + Phosphate + H+ | cytosol | 3.6.1.15, 3.6.1.3, 3.6.1.5 | aaxa:NCTC10138_00241 or bthv:CQJ30_10775 or gfe:Gferi_08145 or dvl:Dvul_0060 or vat:B7L28_00210 or roo:G5S37_30000 or vah:G7081_05210 | -
rxn01446_c: Deoxyguanosine:orthophosphate ribosyltransferase | Guanine + deoxyribose-1-phosphate -> Phosphate + Deoxyguanosine | cytosol | 2.4.2.1, 2.4.2.4 | ols:Olsu_1422 | -
rxn01985_c: Deoxyinosine:orthophosphate ribosyltransferase | HYXN + deoxyribose-1-phosphate -> Deoxyinosine + Phosphate | cytosol | 2.4.2.1, 2.4.2.4 | ols:Olsu_1422 | -
rxn05115_c: 5-carboxyamino-1-(5-phospho-D-ribosyl)imidazole carboxymutase | 5'-Phosphoribosyl-4-carboxy-5-aminoimidazole -> 5-phosphoribosyl-5-carboxyaminoimidazole + H+ | cytosol | 5.4.99.18 | vat:B7L28_01950 or smul:SMUL_2298 | -
rxn32386_c: Diphosphate 5-Phospho-Alpha-D-Ribosyltransferase | PRPP + Guanine -> PPi + H+ + GMP | cytosol | 2.4.2.22, 2.4.2.7, 2.4.2.8 | syf:Synpcc7942_2454 or tko:TK1489 or vat:B7L28_01935 or vat:B7L28_02600 | -
rxn03039_c: 1-(5'-Phosphoribosyl)-5-Amino-4-Imidazolecarboxamide:Pyrophosphate Phosphoribosyltransferase | 5-Amino-4-imidazolecarboxyamide + PRPP -> AICAR + PPi + H+ | cytosol | 2.4.2.7 | syf:Synpcc7942_2454 or tko:TK1489 | -
rxn19339_c: 2',3'-Cyclic GMP 3'-nucleotidohydrolase | 2',3'-Cyclic GMP + H2O <-> Gp + H+ | cytosol | 3.1.4.16 | pvo:PVOR_03923 or plw:D5F53_27860 | -
rxn17765_c: 3'-nucleotidase (GMP) | H2O + Gp -> Phosphate + Guanosine | cytosol | 3.1.3.6 | pvo:PVOR_03923 or plw:D5F53_27860 | -
rxn19338_c: 2',3'-Cyclic AMP 3'-nucleotidohydrolase | 2',3'-Cyclic AMP + H2O <-> 3'-AMP + H+ | cytosol | 3.1.4.16 | pvo:PVOR_03923 or plw:D5F53_27860 | -
rxn17763_c: 3'-Adenosine monophosphate phosphohydrolase | H2O + 3'-AMP -> Phosphate + Adenosine | cytosol | 3.1.3.6 | pvo:PVOR_03923 or plw:D5F53_27860 | -
rxn30188_c: Purine Nucleoside Phosphorylase | Adenosine + Phosphate <-> Adenine + Ribose 1-phosphate | cytosol | 2.4.2.1 | ols:Olsu_1422 | -
rxn01859_c: Deoxyadenosine:orthophosphate ribosyltransferase | Adenine + deoxyribose-1-phosphate -> Deoxyadenosine + Phosphate | cytosol | 2.4.2.1 | ols:Olsu_1422 | -
rxn38024_c: ADENPRIBOSYLTRAN-RXN | PRPP + Adenine -> PPi + AMP + H+ | cytosol | 2.4.2.7, 2.4.2.8 | syf:Synpcc7942_2454 or tko:TK1489 or vat:B7L28_02600 | -
rxn01358_c: Inosine:Phosphate Alpha-D-Ribosyltransferase | HYXN + Ribose 1-phosphate -> Inosine + Phosphate | cytosol | 2.4.2.1, 2.4.2.15 | ols:Olsu_1422 | -
rxn30189_c: Purine Nucleoside Phosphorylase | Guanine + Ribose 1-phosphate -> Guanosine + Phosphate | cytosol | 2.4.2.1, 2.4.2.15 | ols:Olsu_1422 | -
rxn31973_c: 5'-Nucleotidase | H2O + AMP -> Phosphate + Adenosine | cytosol | 3.1.3.5 | pvo:PVOR_03923 or plw:D5F53_27860 or lys:LBYS11_07040 or vat:B7L28_05140 or bana:BARAN1_0251 | -
rxn33474_c: 2'-Deoxyadenosine 5'-monophosphate phosphohydrolase | dAMP + H2O -> Phosphate + Deoxyadenosine | cytosol | 3.1.3.5 | pvo:PVOR_03923 or plw:D5F53_27860 or lys:LBYS11_07040 or vat:B7L28_05140 or bana:BARAN1_0251 or vat:B7L28_01575 | -
rxn28100_c: Glutamine Ribosylpyrophosphate 5-Phosphate Amidotransferase | H2O + L-Glutamine + PRPP -> PPi + L-Glutamate + H+ + 5-Phosphoribosylamine | cytosol | 2.4.2.14 | vat:B7L28_01960 | -
rxn27916_c: Phosphoribosylglycinamide Synthetase | 5-Phosphoribosylamine + ATP + Glycine -> ADP + Phosphate + H+ + GAR | cytosol | 6.3.4.13 | vat:B7L28_01980 | -
rxn05844_c: Polyribonucleotide:Phosphate Guanylyltransferase | Phosphate -> GDP | cytosol | 2.7.7.8 | scu:SCE1572_27670 or vat:B7L28_03670 | -
rxn05842_c: Polyribonucleotide:Phosphate Adenylyltransferase | Phosphate -> ADP | cytosol | 2.7.7.8 | scu:SCE1572_27670 or vat:B7L28_03670 | -
rxn32969_c: Hypoxanthine Phosphoribosyltransferase | PRPP + HYXN -> PPi + H+ + IMP | cytosol | 2.4.2.8 | vat:B7L28_02600 | -
rxn33573_c: ATP:IDP phosphotransferase | ATP + IDP <-> ADP + ITP | cytosol | 2.7.4.6 | vat:B7L28_04375 | -
rxn32148_c: Inosine 5'-triphosphate pyrophosphohydrolase | H2O + ITP -> IMP + PPi + 2 H+ | cytosol | 3.6.1.-, 3.6.1.19, 3.6.1.8 | ntr:B0W44_04475 or gct:GC56T3_0826 or vat:B7L28_02305 or roo:G5S37_30000 | -
rxn14393_c: ATP:ADP phosphatransferase | -> | several | - | vat:B7L28_04375 | - Closed in the default model.
rxn33024_c: Gdp Phosphotransferase | ATP + GDP <-> ADP + GTP | cytosol | 2.7.4.6 | vat:B7L28_04375 | -
rxn02517_c: Atp:Didp Phosphotransferase | dIDP + ATP <-> dITP + ADP | cytosol | 2.7.4.6 | vat:B7L28_04375 | -
rxn02518_c: 2'-Deoxyinosine-5'-triphosphate pyrophosphohydrolase | dITP + H2O -> dIMP + PPi + 2 H+ | cytosol | 3.6.1.-, 3.6.1.19 | ntr:B0W44_04475 or gct:GC56T3_0826 or vat:B7L28_02305 | -
rxn33891_c: ATP Pyrophosphatase | H2O + ATP -> PPi + AMP + 2 H+ | cytosol | 3.6.1.8 | roo:G5S37_30000 | -
rxn28560_c: Adp-Ribose Pyrophosphatase | ADPribose + H2O -> AMP + 2 H+ + ribose-5-phosphate | cytosol | 3.6.1.-, 3.6.1.13, 3.6.1.21 | vat:B7L28_03720 | -
rxn27685_c: Adenylokinase | ATP + AMP + H+ <-> 2 ADP | cytosol | 2.7.4.3 | vpr:Vpar_1473 | -
rxn33193_c: Gtp Diphosphokinase | ATP + GTP <-> AMP + 2 H+ + Guanosine 5'-triphosphate,3'-diphosphate | cytosol | 2.7.6.5 | vat:B7L28_06095 | -
rxn33412_c: Guanosine-5'-Triphosphate,3'-Diphosphate Pyrophosphatase | Guanosine 5'-triphosphate,3'-diphosphate + H2O -> Guanosine 3',5'-bis(diphosphate) + Phosphate + H+ | cytosol | 3.6.1.11, 3.6.1.40 | tcm:HL41_06670 or vat:B7L28_02975 or vat:B7L28_02590 or vat:B7L28_02980 | -
rxn33062_c: Guanosine-3',5'-bis(diphosphate) 3'-pyrophosphohydrolase | H2O + Guanosine 3',5'-bis(diphosphate) -> PPi + GDP | cytosol | 3.1.7.2 | vat:B7L28_06095 | -
rxn37546_c: Phosphoribosylaminoimidazole-Succinocarboxamide Synthetase | ATP + L-Aspartate + 5'-Phosphoribosyl-4-carboxy-5-aminoimidazole -> ADP + Phosphate + 2 H+ + SAICAR | cytosol | 6.3.2.6 | vat:B7L28_01955 | -
rxn35431_c: APS:ATP adenylyltransferase | ATP + APS -> AppppA + Sulfate + H+ | cytosol | 2.7.7.53 | suli:C1J05_04215 | -
rxn35428_c: ADP:ATP adenylyltransferase | ATP + ADP -> Phosphate + H+ + AppppA | cytosol | 2.7.7.53 | suli:C1J05_04215 | -